Vitamin A metabolism in Enterococcus saccharolyticus ATCC 43076
Subsystem of AGORA2 Enterococcus saccharolyticus ATCC 43076, a genome-scale metabolic model of Enterococcus saccharolyticus ATCC 43076, version 2.01. It holds 4 reactions and 8 genes.

- NAD+ + All-trans-Retinol <=> H+ + NADH + All-trans-Retinal in the cytosol. Retinol Dehydrogenase (All-Trans) (EC 1.1.1.1, 1.1.1.105), encoded by I572_RS05200 or I572_RS03040 or I572_RS01210 or I572_RS08835 or I572_RS10485.
- All-trans-Retinol <=> 11-cis-retinol in the cytosol. Retinol Isomerase (11-Cis) (EC 5.2.1.7), encoded by WP_016174564.1.
- Palmitoyl-CoA (n-C16:0CoA) + 11-cis-retinol <=> 11-Cis-Retinyl-Palmitate + CoA in the cytosol. Long-Chain-Alcohol O-Fatty-Acyltransferase (EC 2.3.1.75, 2.3.1.76, 2.3.1.135), encoded by I572_RS05155 or WP_016174458.1.
- Acyl coenzyme A + All-trans-Retinol <=> Retinyl Ester + CoA + H+ in the cytosol. Acyl-CoA:retinol O-acyltransferase, encoded by WP_016174458.1 or I572_RS05155.

Genes: I572_RS05155, WP_016174458.1, I572_RS05200, I572_RS03040, I572_RS01210, I572_RS08835, I572_RS10485, WP_016174564.1